blankName (saracardoso/Metabolic_Models): N-glycan metabolism
Organism: Homo sapiens
95 reactions and 69 genes.

- dolichyl-diphosphate + H2O => dolichyl-phosphate + H+ + Pi in the cytosol. MAR07256 (EC 3.6.1.43), encoded by DOLPP1.
- dolichyl-phosphate + UDP-N-acetylglucosamine => N-acetyl-D-glucosaminyldiphosphodolichol + UMP in the cytosol. MAR07264 (EC 2.7.8.15), encoded by DPAGT1.
- N-acetyl-D-glucosaminyldiphosphodolichol + UDP-N-acetylglucosamine => H+ + N,N-chitobiosyldiphosphodolichol + UDP in the cytosol. MAR07265 (EC 2.4.1.141), encoded by ALG13 or ALG14.
- GDP-mannose + N,N-chitobiosyldiphosphodolichol => beta-D-mannosyldiacetylchitobiosyldiphosphodolichol + GDP + H+ in the cytosol. MAR07266 (EC 2.4.1.142), encoded by ALG1.
- beta-D-mannosyldiacetylchitobiosyldiphosphodolichol + GDP-mannose => alpha-D-mannosyl-beta-D-mannosyl-diacetylchitobiosyldiphosphodolichol + GDP + H+ in the cytosol. MAR07267 (EC 2.4.1.132), encoded by ALG2.
- alpha-D-mannosyl-beta-D-mannosyl-diacetylchitobiosyldiphosphodolichol + GDP-mannose => G00005 + GDP + H+ in the cytosol. MAR07268 (EC 2.4.1.257), encoded by ALG2.
- G00005 + GDP-mannose => G10526 + GDP + H+ in the cytosol. MAR07269 (EC 2.4.1.131), encoded by ALG11.
- G10526 + GDP-mannose => G00006 + GDP + H+ in the cytosol. MAR07270 (EC 2.4.1.131), encoded by ALG11.
- dolichyl-phosphate + GDP-mannose => dolichyl-phosphate-D-mannose + GDP in the cytosol. MAR07271 (EC 2.4.1.83), encoded by (DPM1 and DPM2 and DPM3) or ALG12.
- dolichyl-phosphate + UDP-glucose => UDP + dolichyl-D-glucosyl-phosphate in the cytosol. UDPglucose:Dolichyl-Phosphate Beta-D-Glucosyltransferase (Liver) (EC 2.4.1.117), encoded by ALG5. PMID 8280060.
- dolichyl-D-glucosyl-phosphate [cytosol] => dolichyl-D-glucosyl-phosphate [endoplasmic reticulum]. Dolichyl Beta-D-Glucosyl Phosphate Flippase (Liver), no gene assigned. PMID 12137737.
- dolichyl-D-glucosyl-phosphate + G00007 => dolichyl-phosphate + G10598 + H+ in the endoplasmic reticulum. MAR07279 (EC 2.4.1.267), encoded by ALG6.
- dolichyl-phosphate + H2O => dolichol + Pi in the endoplasmic reticulum. MAR07261 (EC 2.4.1.256), encoded by ALG10.
- dolichol [endoplasmic reticulum] <=> dolichol [cytosol]. Dolichol Diffusion, Human (Uterus) (EC 3.6.1.43), no gene assigned.
- CTP + dolichol => CDP + dolichyl-phosphate + H+ in the cytosol. MAR07263 (EC 2.7.1.108), encoded by DOLK.
- dolichyl-phosphate + UDP-glucose => dolichyl-D-glucosyl-phosphate + UDP in the endoplasmic reticulum. MAR07278 (EC 2.4.1.117), encoded by ALG5.
- dolichyl-D-glucosyl-phosphate + G10598 => dolichyl-phosphate + G10599 + H+ in the endoplasmic reticulum. MAR07280 (EC 2.4.1.265), encoded by ALG8.
- dolichyl-D-glucosyl-phosphate + G10599 => (Glc)3 (GlcNAc)2 (Man)9 (PP-Dol)1 + dolichyl-phosphate + H+ in the endoplasmic reticulum. MAR07281 (EC 2.4.1.256), encoded by ALG10 or ALG10B or ALG8.
- (Glc)3 (GlcNAc)2 (Man)9 (PP-Dol)1 + [protein]-L-asparagine => (alpha-D-Glucosyl)3-(alpha-D-mannosyl)8-beta-D-mannosyl-diacetylchitobiosyl-L-asparagine (protein) + dolichyl-diphosphate + H+ in the endoplasmic reticulum. MAR07285 (EC 2.4.99.18), encoded by (RPN2 and DAD1 and STT3A and RPN1 and DDOST) or (TUSC3 and RPN2 and DAD1 and STT3B and RPN1 and DDOST).
- (alpha-D-Glucosyl)3-(alpha-D-mannosyl)8-beta-D-mannosyl-diacetylchitobiosyl-L-asparagine (protein) + H2O => (alpha-D-Glucosyl)2-(alpha-D-mannosyl)8-beta-D-mannosyl-diacetylchitobiosyl-L-asparagine (protein) + glucose in the endoplasmic reticulum. MAR07286 (EC 3.2.1.106), encoded by MOGS.
- (alpha-D-Glucosyl)2-(alpha-D-mannosyl)8-beta-D-mannosyl-diacetylchitobiosyl-L-asparagine (protein) + H2O => (alpha-D-Glucosyl)-(alpha-D-mannosyl)8-beta-D-mannosyl-diacetylchitobiosyl-L-asparagine (protein) + glucose in the endoplasmic reticulum. MAR07287 (EC 3.2.1.84), encoded by GANAB.
- (alpha-D-Glucosyl)-(alpha-D-mannosyl)8-beta-D-mannosyl-diacetylchitobiosyl-L-asparagine (protein) + H2O => glucosyl-(alpha-D-mannosyl)7-beta-D-mannosyl-diacetylchitobiosyl-L-asparagine, isoform C (protein) + mannose in the endoplasmic reticulum. MAR07288, no gene assigned.
- glucosyl-(alpha-D-mannosyl)7-beta-D-mannosyl-diacetylchitobiosyl-L-asparagine, isoform C (protein) + H2O => glucosyl-(alpha-D-mannosyl)6-beta-D-mannosyl-diacetylchitobiosyl-L-asparagine (protein) + mannose in the endoplasmic reticulum. MAR07291 (EC 3.2.1.113), encoded by MAN1A1 or MAN1C1 or MAN1B1 or MAN1A2.
- (alpha-D-Glucosyl)-(alpha-D-mannosyl)8-beta-D-mannosyl-diacetylchitobiosyl-L-asparagine (protein) + H2O => glucosyl-(alpha-D-mannosyl)7-beta-D-mannosyl-diacetylchitobiosyl-L-asparagine, isoform B (protein) + mannose in the endoplasmic reticulum. MAR07289 (EC 3.2.1.113), encoded by MAN1A1 or MAN1C1 or MAN1B1 or MAN1A2.
- glucosyl-(alpha-D-mannosyl)7-beta-D-mannosyl-diacetylchitobiosyl-L-asparagine, isoform B (protein) + H2O => glucosyl-(alpha-D-mannosyl)6-beta-D-mannosyl-diacetylchitobiosyl-L-asparagine (protein) + mannose in the endoplasmic reticulum. MAR07292, no gene assigned.
- (alpha-D-Glucosyl)-(alpha-D-mannosyl)8-beta-D-mannosyl-diacetylchitobiosyl-L-asparagine (protein) + H2O => (alpha-D-mannosyl)8-beta-D-mannosyl-diacetylchitobiosyl-L-asparagine (protein) + glucose in the endoplasmic reticulum. MAR07290, no gene assigned.
- (alpha-D-mannosyl)8-beta-D-mannosyl-diacetylchitobiosyl-L-asparagine (protein) + H2O => (alpha-D-mannosyl)7-beta-D-mannosyl-diacetylchitobiosyl-L-asparagine, isoform B (protein) + mannose in the endoplasmic reticulum. MAR07293 (EC 3.2.1.113), encoded by MAN1A1 or MAN1C1 or MAN1B1 or MAN1A2.
- dolichyl-diphosphate + H2O => dolichyl-phosphate + H+ + Pi in the endoplasmic reticulum. MAR08691, encoded by DOLPP1.
- dolichyl-D-glucosyl-phosphate + H2O => dolichyl-phosphate + glucose + H+ in the endoplasmic reticulum. MAR08692, no gene assigned.
- dolichyl-phosphate-D-mannose + G00006 => dolichyl-phosphate + G10595 + H+ in the endoplasmic reticulum. MAR07274 (EC 2.4.1.258), encoded by ALG3.
- dolichyl-phosphate-D-mannose + G10595 => dolichyl-phosphate + G10596 + H+ in the endoplasmic reticulum. MAR07275 (EC 2.4.1.259), encoded by (DPM1 and DPM2 and DPM3) or ALG9.
- dolichyl-phosphate-D-mannose + G10596 => dolichyl-phosphate + G10597 + H+ in the endoplasmic reticulum. MAR07276 (EC 2.4.1.260), encoded by ALG12 or ALG3.
- dolichyl-phosphate-D-mannose + G10597 => dolichyl-phosphate + G00007 + H+ in the endoplasmic reticulum. MAR07277 (EC 2.4.1.261), encoded by ALG9.
- (alpha-D-Glucosyl)3-(alpha-D-mannosyl)8-beta-D-mannosyl-diacetylchitobiosyl-L-asparagine (protein) + 4 H2O => (alpha-D-mannosyl)7-beta-D-mannosyl-diacetylchitobiosyl-L-asparagine, isoform A (protein) + 3 glucose + mannose in the Golgi apparatus. MAR07301, no gene assigned.
- (alpha-D-mannosyl)7-beta-D-mannosyl-diacetylchitobiosyl-L-asparagine, isoform A (protein) + H2O => (alpha-D-mannosyl)6-beta-D-mannosyl-diacetylchitobiosyl-L-asparagine (protein) (A) + mannose in the Golgi apparatus. MAR07310 (EC 3.2.1.113), encoded by MAN1A1 or MAN1C1 or MAN1B1 or MAN1A2.
- (alpha-D-mannosyl)6-beta-D-mannosyl-diacetylchitobiosyl-L-asparagine (protein) (A) + H2O => (alpha-D-mannosyl)5-beta-D-mannosyl-diacetylchitobiosyl-L-asparagine (protein) (C) + mannose in the Golgi apparatus. MAR07315 (EC 3.2.1.113), encoded by MAN1A1 or MAN1C1 or MAN1B1 or MAN1A2.
- (alpha-D-mannosyl)5-beta-D-mannosyl-diacetylchitobiosyl-L-asparagine (protein) (C) + H2O => (alpha-D-mannosyl)4-beta-D-mannosyl-diacetylchitobiosyl-L-asparagine (protein) + mannose in the Golgi apparatus. MAR07320 (EC 3.2.1.113), encoded by MAN1A1 or MAN1C1 or MAN1B1 or MAN1A2.
- (alpha-D-mannosyl)4-beta-D-mannosyl-diacetylchitobiosyl-L-asparagine (protein) + UDP-N-acetylglucosamine => H+ + nm4masn + UDP in the Golgi apparatus. MAR07323 (EC 2.4.1.101), encoded by MGAT1.
- 2 H2O + nm4masn => 2 mannose + nm2masn in the Golgi apparatus. MAR07324 (EC 3.2.1.114), encoded by MAN2A1 or MAN2A2.
- nm2masn + UDP-N-acetylglucosamine => H+ + n2m2masn + UDP in the Golgi apparatus. MAR07325 (EC 2.4.1.143), encoded by MGAT2.
- n2m2masn + UDP-N-acetylglucosamine => H+ + n2m2nmasn + UDP in the Golgi apparatus. MAR07326 (EC 2.4.1.144), encoded by MGAT3.
- n2m2masn + UDP-N-acetylglucosamine => G00020 + H+ + UDP in the Golgi apparatus. MAR07327 (EC 2.4.1.145), encoded by MGAT4A or MGAT4B or MGAT4C.
- G00020 + UDP-N-acetylglucosamine => G00021 + H+ + UDP in the Golgi apparatus. MAR07328 (EC 2.4.1.155), encoded by MGAT5.
- G00021 + UDP-N-acetylglucosamine => G00022 + H+ + UDP in the Golgi apparatus. MAR07329 (EC 2.4.1.201), encoded by MGAT4C. PMID 10570912.
- GDP-L-fucose + n2m2masn => fn2m2masn + GDP + H+ in the Golgi apparatus. MAR07332 (EC 2.4.1.68), encoded by FUT8.
- fn2m2masn + 2 UDP-galactose => 2 H+ + l2fn2m2masn + 2 UDP in the Golgi apparatus. MAR07333 (EC 2.4.1.38), encoded by B4GALT1 or B4GALT2 or B4GALT5 or B4GALT3.
- 2 CMP-N-acetylneuraminate + l2fn2m2masn => 2 CMP + 2 H+ + PA6 in the Golgi apparatus. MAR07334 (EC 2.4.99.1), encoded by ST6GAL1 or ST6GAL2.
- n2m2masn + UDP-N-acetylglucosamine => H+ + n3m2masn + UDP in the Golgi apparatus. MAR08693 (EC 2.4.1.145), encoded by MGAT4A or MGAT4B or MGAT4C.
- n3m2masn + UDP-N-acetylglucosamine => H+ + n4m2masn + UDP in the Golgi apparatus. MAR08694 (EC 2.4.1.155), encoded by MGAT5.
- n4m2masn + UDP-N-acetylglucosamine => H+ + n5m2masn + UDP in the Golgi apparatus. MAR08695, no gene assigned.
- (alpha-D-mannosyl)7-beta-D-mannosyl-diacetylchitobiosyl-L-asparagine, isoform A (protein) + H2O => (alpha-D-mannosyl)6-beta-D-mannosyl-diacetylchitobiosyl-L-asparagine (protein) (C) + mannose in the Golgi apparatus. MAR07313 (EC 3.2.1.113), encoded by MAN1A1 or MAN1C1 or MAN1B1 or MAN1A2.
- (alpha-D-mannosyl)6-beta-D-mannosyl-diacetylchitobiosyl-L-asparagine (protein) (C) + H2O => (alpha-D-mannosyl)5-beta-D-mannosyl-diacetylchitobiosyl-L-asparagine (protein) (C) + mannose in the Golgi apparatus. MAR07319 (EC 3.2.1.113), encoded by MAN1A1 or MAN1C1 or MAN1B1 or MAN1A2.
- (alpha-D-Glucosyl)2-(alpha-D-mannosyl)8-beta-D-mannosyl-diacetylchitobiosyl-L-asparagine (protein) + 3 H2O => (alpha-D-mannosyl)7-beta-D-mannosyl-diacetylchitobiosyl-L-asparagine, isoform A (protein) + 2 glucose + mannose in the Golgi apparatus. MAR07302, no gene assigned.
- (alpha-D-Glucosyl)-(alpha-D-mannosyl)8-beta-D-mannosyl-diacetylchitobiosyl-L-asparagine (protein) + 2 H2O => (alpha-D-mannosyl)7-beta-D-mannosyl-diacetylchitobiosyl-L-asparagine, isoform A (protein) + glucose + mannose in the Golgi apparatus. MAR07303, no gene assigned.
- glucosyl-(alpha-D-mannosyl)7-beta-D-mannosyl-diacetylchitobiosyl-L-asparagine, isoform C (protein) + 2 H2O => (alpha-D-mannosyl)6-beta-D-mannosyl-diacetylchitobiosyl-L-asparagine (protein) (C) + glucose + mannose in the Golgi apparatus. MAR07304, no gene assigned.
- glucosyl-(alpha-D-mannosyl)7-beta-D-mannosyl-diacetylchitobiosyl-L-asparagine, isoform B (protein) + 2 H2O => (alpha-D-mannosyl)6-beta-D-mannosyl-diacetylchitobiosyl-L-asparagine (protein) (B2) + glucose + mannose in the Golgi apparatus. MAR07305, no gene assigned.
- (alpha-D-mannosyl)6-beta-D-mannosyl-diacetylchitobiosyl-L-asparagine (protein) (B2) + H2O => (alpha-D-mannosyl)5-beta-D-mannosyl-diacetylchitobiosyl-L-asparagine (protein) (B1) + mannose in the Golgi apparatus. MAR07317 (EC 3.2.1.113), encoded by MAN1A1 or MAN1C1 or MAN1B1 or MAN1A2.
- (alpha-D-mannosyl)5-beta-D-mannosyl-diacetylchitobiosyl-L-asparagine (protein) (B1) + H2O => (alpha-D-mannosyl)4-beta-D-mannosyl-diacetylchitobiosyl-L-asparagine (protein) + mannose in the Golgi apparatus. MAR07321 (EC 3.2.1.113), encoded by MAN1A1 or MAN1C1 or MAN1B1 or MAN1A2.
- (alpha-D-mannosyl)6-beta-D-mannosyl-diacetylchitobiosyl-L-asparagine (protein) (B2) + H2O => (alpha-D-mannosyl)5-beta-D-mannosyl-diacetylchitobiosyl-L-asparagine (protein) (B2) + mannose in the Golgi apparatus. MAR07318 (EC 3.2.1.113), encoded by MAN1A1 or MAN1C1 or MAN1B1 or MAN1A2.
- (alpha-D-mannosyl)5-beta-D-mannosyl-diacetylchitobiosyl-L-asparagine (protein) (B2) + H2O => (alpha-D-mannosyl)4-beta-D-mannosyl-diacetylchitobiosyl-L-asparagine (protein) + mannose in the Golgi apparatus. MAR07322 (EC 3.2.1.113), encoded by MAN1A1 or MAN1C1 or MAN1B1 or MAN1A2.
- glucosyl-(alpha-D-mannosyl)6-beta-D-mannosyl-diacetylchitobiosyl-L-asparagine (protein) + 2 H2O => (alpha-D-mannosyl)5-beta-D-mannosyl-diacetylchitobiosyl-L-asparagine (protein) (B1) + glucose + mannose in the Golgi apparatus. MAR07306, no gene assigned.
- (alpha-D-mannosyl)8-beta-D-mannosyl-diacetylchitobiosyl-L-asparagine (protein) + H2O => (alpha-D-mannosyl)7-beta-D-mannosyl-diacetylchitobiosyl-L-asparagine, isoform A (protein) + mannose in the Golgi apparatus. MAR07308 (EC 3.2.1.113), encoded by MAN1A1 or MAN1C1 or MAN1B1 or MAN1A2.
- (alpha-D-mannosyl)8-beta-D-mannosyl-diacetylchitobiosyl-L-asparagine (protein) + H2O => (alpha-D-mannosyl)7-beta-D-mannosyl-diacetylchitobiosyl-L-asparagine, isoform C (protein) + mannose in the Golgi apparatus. MAR07309 (EC 3.2.1.113), encoded by MAN1A1 or MAN1C1 or MAN1B1 or MAN1A2.
- (alpha-D-mannosyl)7-beta-D-mannosyl-diacetylchitobiosyl-L-asparagine, isoform C (protein) + H2O => (alpha-D-mannosyl)6-beta-D-mannosyl-diacetylchitobiosyl-L-asparagine (protein) (C) + mannose in the Golgi apparatus. MAR07314 (EC 3.2.1.113), encoded by MAN1A1 or MAN1C1 or MAN1B1 or MAN1A2.
- (alpha-D-mannosyl)7-beta-D-mannosyl-diacetylchitobiosyl-L-asparagine, isoform B (protein) + H2O => (alpha-D-mannosyl)6-beta-D-mannosyl-diacetylchitobiosyl-L-asparagine (protein) (B1) + mannose in the Golgi apparatus. MAR07311 (EC 3.2.1.113), encoded by MAN1A1 or MAN1C1 or MAN1B1 or MAN1A2.
- (alpha-D-mannosyl)6-beta-D-mannosyl-diacetylchitobiosyl-L-asparagine (protein) (B1) + H2O => (alpha-D-mannosyl)5-beta-D-mannosyl-diacetylchitobiosyl-L-asparagine (protein) (B1) + mannose in the Golgi apparatus. MAR07316 (EC 3.2.1.113), encoded by MAN1A1 or MAN1C1 or MAN1B1 or MAN1A2.
- (alpha-D-mannosyl)7-beta-D-mannosyl-diacetylchitobiosyl-L-asparagine, isoform B (protein) + H2O => (alpha-D-mannosyl)6-beta-D-mannosyl-diacetylchitobiosyl-L-asparagine (protein) (B2) + mannose in the Golgi apparatus. MAR07312 (EC 3.2.1.113), encoded by MAN1A1 or MAN1C1 or MAN1B1 or MAN1A2.
- H2O + PA6 => 6-deoxy-L-galactose + de-Fuc form of PA6 in the extracellular. MAR07580 (EC 3.2.1.51), encoded by FUCA2 or FUCA1.
- H2O + PA6 => 6-deoxy-L-galactose + de-Fuc form of PA6 in the lysosome. MAR07582 (EC 3.2.1.51), encoded by FUCA2 or FUCA1.
- de-Fuc form of PA6 + H2O => [protein]-L-asparagine + de-Fuc form of PA6 (wo peptide linkage) in the lysosome. MAR07574 (EC 3.5.1.26), encoded by AGA.
- de-Fuc form of PA6 (wo peptide linkage) + H2O => de-Fuc, GlcNAc removed PA6 (wo peptide linkage) + N-acetylglucosamine in the lysosome. MAR07575 (EC 3.2.1.96), encoded by ENGASE.
- de-Fuc, GlcNAc removed PA6 (wo peptide linkage) + 2 H2O => l2n2m2mn + 2 N-acetylneuraminate in the lysosome. MAR07576 (EC 3.4.16.5, 3.2.1.18, 3.2.1.23), encoded by CTSA or NEU2 or NEU3 or GLB1 or NEU4 or NEU1.
- 2 H2O + l2n2m2mn => 2 galactose + n2m2mn in the lysosome. MAR07577 (EC 3.1.6.4, 3.2.1.18, 3.2.1.23, 3.4.16.5), encoded by CTSA and GALNS and GLB1 and NEU1.
- 2 H2O + n2m2mn => (alpha-D-mannosyl)2-beta-D-mannosyl-N-acetylglucosamine + 2 N-acetylglucosamine in the lysosome. MAR07578 (EC 3.2.1.52), encoded by HEXB or HEXD or HEXA.
- (alpha-D-mannosyl)2-beta-D-mannosyl-N-acetylglucosamine + 2 H2O => beta-1,4-mannose-N-acetylglucosamine + 2 mannose in the lysosome. MAR07428 (EC 3.2.1.24), encoded by MAN2B2 or MAN2B1 or MAN2C1.
- beta-1,4-mannose-N-acetylglucosamine + H2O => mannose + N-acetylglucosamine in the lysosome. MAR07429 (EC 3.2.1.25), encoded by MANBA.
- H2O + n2m2nmasn => [protein]-L-asparagine + n2m2nm in the lysosome. MAR07585 (EC 3.5.1.26), encoded by AGA.
- H2O + n2m2nm => n2m2nmn + N-acetylglucosamine in the lysosome. MAR07586, encoded by ENGASE.
- 3 H2O + n2m2nmn => (alpha-D-mannosyl)2-beta-D-mannosyl-N-acetylglucosamine + 3 N-acetylglucosamine in the lysosome. MAR07587 (EC 3.2.1.52), encoded by HEXB or HEXD or HEXA.
- 2 H2O + (alpha-D-mannosyl)2-beta-D-mannosyl-N-acetylglucosamine => 2 mannose + beta-1,4-mannose-N-acetylglucosamine in the cytosol. Alpha-Mannosidase (EC 3.2.1.24), encoded by MAN2C1.
- H2O + de-Fuc form of PA6 (wo peptide linkage) => N-acetylglucosamine + de-Fuc, GlcNAc removed PA6 (wo peptide linkage) in the cytosol. Endo-Beta-N-Acetylglucosaminidase (EC 3.2.1.96), encoded by ENGASE. PMID 12114544.
- 2 H2O + de-Fuc, GlcNAc removed PA6 (wo peptide linkage) => 2 N-acetylneuraminate + l2n2m2mn in the cytosol. Sialidase (EC 3.2.1.18), encoded by NEU2 or NEU4. PMID 10191093.
- H2O + n2m2nm => N-acetylglucosamine + n2m2nmn in the cytosol. Endo-Beta-N-Acetylglucosaminidase (EC 3.2.1.96), encoded by ENGASE. PMID 12114544.
- (alpha-D-Glucosyl)-(alpha-D-mannosyl)8-beta-D-mannosyl-diacetylchitobiosyl-L-asparagine (protein) + H2O => (alpha-D-mannosyl)7-beta-D-mannosyl-diacetylchitobiosyl-L-asparagine, isoform A (protein) + Glucose-1,3-Mannose Oligosaccharide in the Golgi apparatus. Endomannosidase (Glc1Man-Producing), Golgi Apparatus, no gene assigned. PMID 11007802, 12770767.
- (alpha-D-Glucosyl)2-(alpha-D-mannosyl)8-beta-D-mannosyl-diacetylchitobiosyl-L-asparagine (protein) + H2O => (alpha-D-mannosyl)7-beta-D-mannosyl-diacetylchitobiosyl-L-asparagine, isoform A (protein) + (2)[Glucose-1,3]-Mannose Oligosaccharide in the Golgi apparatus. Endomannosidase (Glc2Man-Producing), Golgi Apparatus (EC 3.2.1.96), no gene assigned. PMID 11007802, 12770767.
- (alpha-D-Glucosyl)3-(alpha-D-mannosyl)8-beta-D-mannosyl-diacetylchitobiosyl-L-asparagine (protein) + H2O => (alpha-D-mannosyl)7-beta-D-mannosyl-diacetylchitobiosyl-L-asparagine, isoform A (protein) + Glucose-1,2-(2)[Glucose-1,3]-Mannose Oligosaccharide in the Golgi apparatus. Endomannosidase (Glc3Man-Producing), Golgi Apparatus (EC 3.2.1.96), no gene assigned. PMID 11007802, 12770767.
- glucosyl-(alpha-D-mannosyl)7-beta-D-mannosyl-diacetylchitobiosyl-L-asparagine, isoform C (protein) + H2O => (alpha-D-mannosyl)6-beta-D-mannosyl-diacetylchitobiosyl-L-asparagine (protein) (C) + Glucose-1,3-Mannose Oligosaccharide in the Golgi apparatus. Endomannosidase (M6Masnc-Producing), Golgi Apparatus (EC 3.2.1.96), no gene assigned. PMID 11007802.
- glucosyl-(alpha-D-mannosyl)7-beta-D-mannosyl-diacetylchitobiosyl-L-asparagine, isoform B (protein) + H2O => (alpha-D-mannosyl)6-beta-D-mannosyl-diacetylchitobiosyl-L-asparagine (protein) (B2) + Glucose-1,3-Mannose Oligosaccharide in the Golgi apparatus. Endomannosidase (M6Masnb2-Producing), Golgi Apparatus (EC 3.2.1.96), no gene assigned.
- glucosyl-(alpha-D-mannosyl)6-beta-D-mannosyl-diacetylchitobiosyl-L-asparagine (protein) + H2O => (alpha-D-mannosyl)5-beta-D-mannosyl-diacetylchitobiosyl-L-asparagine (protein) (B1) + Glucose-1,3-Mannose Oligosaccharide in the Golgi apparatus. Endomannosidase (M5Masnb1-Producing), Golgi Apparatus (EC 3.2.1.96), no gene assigned.
- PPi + trans,trans,cis-geranyl-geranyl-pp <=> dimethylallyl-PP + farnesyl-PP in the cytosol. MAR01532 (EC 2.5.1.10), encoded by GGPS1 or FDPS. PMID 9741684, 9054372.
- farnesyl-PP + isopentenyl-pPP => PPi + trans,trans,cis-geranyl-geranyl-pp in the cytosol. Farnesyltranstransferase (Trans, Trans, Cis-Geranylgeranyl Diphosphate-Generating) (EC 6.3.2.17), no gene assigned.
- 16 isopentenyl-pPP + trans,trans,cis-geranyl-geranyl-pp => dehydrodolichol-diphosphate + 16 PPi in the cytosol. MAR07254 (EC 2.5.1.87), encoded by DHDDS.
- dehydrodolichol-diphosphate + H2O => dehydrodolichol-phosphate + H+ + Pi in the cytosol. MAR07258, no gene assigned.
- dehydrodolichol-phosphate + H2O => dehydrodolichol + Pi in the cytosol. MAR07259, no gene assigned.
- dehydrodolichol + H+ + NADPH => dolichol + NADP+ in the cytosol. MAR07260, no gene assigned.